One subsystem of AGORA2 Klebsiella pneumoniae 540 1460, a genome-scale metabolic model of Klebsiella pneumoniae 540 1460, version 2.01: 23 reactions and 21 genes.
Reactions are grouped by the subsystem they have in other AGORA2 strains.

1. Carbamoyl-Phosphate Synthase (Glutamine-Hydrolysing), EC 6.3.5.5
   2 ATP + L-glutamine + H2O + Bicarbonate => 2 ADP + Carbamoyl phosphate + L-glutamate + 2 H+ + phosphate  (cytoplasm)
   Genes: 1304923.3.2833_1.peg or 1304923.3.2834_4.peg

2. aspartate carbamoyltransferase, EC 2.1.3.2
   L-aspartate + Carbamoyl phosphate => N-Carbamoyl-L-aspartate + H+ + phosphate  (cytoplasm)
   Genes: 1304923.3.5224_5.peg

3. Dihydroorotase, EC 3.5.2.3
   (S)-dihydroorotate + H2O <=> N-Carbamoyl-L-aspartate + H+  (cytoplasm)
   Genes: 1304923.3.4529_6.peg

4. CTP Synthase (Glutamine), EC 6.3.4.2
   ATP + L-glutamine + H2O + UTP => ADP + CTP + L-glutamate + 2 H+ + phosphate  (cytoplasm)
   Genes: 1304923.3.3879_19.peg or 1304923.3.4433_19.peg

5. dihydoorotic acid dehydrogenase (quinone8), EC 1.3.5.2
   (S)-dihydroorotate + Ubiquinone-8 => Orotate + Ubiquinol-8  (cytoplasm)
   Genes: 1304923.3.2032_7.peg

6. Orotidine-5-phosphate pyrophosphate phosphoribosyltransferase, EC 2.4.2.10
   Orotate + 5-Phospho-alpha-D-ribose 1-diphosphate => Orotidine 5-phosphate + Diphosphate  (cytoplasm)
   Genes: 1304923.3.3980_13.peg

7. Orotidine-5-Phosphate Decarboxylase, EC 4.1.1.23
   H+ + Orotidine 5-phosphate => CO2 + UMP  (cytoplasm)
   Genes: 1304923.3.69_14.peg

8. dihydroorotic acid (menaquinone-8), EC 1.3.5.2
   (S)-dihydroorotate + Menaquinone 8 => Menaquinol 8 + Orotate  (cytoplasm)
   Genes: 1304923.3.2032_7.peg

9. Uridine Kinase (ATP:Uridine), EC 2.7.1.213, 2.7.1.48
   ATP + Uridine => ADP + H+ + UMP  (cytoplasm)
   Genes: J053_RS10555 or WP_002912442.1 or J053_RS20410 or WP_004151082.1

10. cytidine kinase (dCTP:Cytidine), EC 2.7.1.48
   Cytidine + dCTP => CMP + dCDP + H+  (cytoplasm)
   Genes: J053_RS10555 or J053_RS20410 or WP_004151082.1

11. cytidine kinase (dUTP:Cytidine), EC 2.7.1.48
   Cytidine + dUTP => CMP + dUDP + H+  (cytoplasm)
   Genes: J053_RS10555 or WP_004151082.1 or J053_RS20410

12. cytidine kinase (dATP:Cytidine), EC 2.7.1.48
   Cytidine + dATP => CMP + dADP + H+  (cytoplasm)
   Genes: J053_RS10555 or J053_RS20410 or WP_004151082.1

13. cytidine kinase (dGTP:Cytidine), EC 2.7.1.48
   Cytidine + dGTP => CMP + dGDP + H+  (cytoplasm)
   Genes: J053_RS10555 or J053_RS20410 or WP_004151082.1

14. cytidine kinase (dTTP:Cytidine), EC 2.7.1.48
   Cytidine + dTTP => CMP + dTDP + H+  (cytoplasm)
   Genes: J053_RS10555 or WP_004151082.1 or J053_RS20410

15. uridine kinase (GTP:Uridine), EC 2.7.1.48
   GTP + Uridine => GDP + H+ + UMP  (cytoplasm)
   Genes: J053_RS10555 or WP_002912442.1 or J053_RS20410 or WP_004151082.1

16. uridine kinase (ITP:Uridine), EC 2.7.1.48
   ITP(3-) + Uridine => H+ + IDP(3-) + UMP  (cytoplasm)
   Genes: J053_RS10555 or WP_002912442.1 or WP_004151082.1 or J053_RS20410

17. uridine kinase (UTP:Uridine), EC 2.7.1.48
   Uridine + UTP => H+ + UDP + UMP  (cytoplasm)
   Genes: J053_RS10555 or WP_004151082.1 or J053_RS20410

18. uridine kinase (dCTP:Uridine), EC 2.7.1.48
   dCTP + Uridine => dCDP + H+ + UMP  (cytoplasm)
   Genes: J053_RS10555 or J053_RS20410 or WP_004151082.1

19. uridine kinase (dUTP:Uridine), EC 2.7.1.48
   dUTP + Uridine => dUDP + H+ + UMP  (cytoplasm)
   Genes: J053_RS10555 or WP_004151082.1 or J053_RS20410

20. uridine kinase (dATP:Uridine), EC 2.7.1.48
   dATP + Uridine => dADP + H+ + UMP  (cytoplasm)
   Genes: J053_RS10555 or WP_004151082.1 or J053_RS20410

21. uridine kinase (dGTP:Uridine), EC 2.7.1.48
   dGTP + Uridine => dGDP + H+ + UMP  (cytoplasm)
   Genes: J053_RS10555 or WP_004151082.1 or J053_RS20410

22. uridine kinase (dTTP:Uridine), EC 2.7.1.48
   dTTP + Uridine => dTDP + H+ + UMP  (cytoplasm)
   Genes: J053_RS10555 or WP_004151082.1 or J053_RS20410

23. yUMP synthetase, EC 4.2.1.70
   alpha-D-Ribose 5-phosphate + uracil <=> H2O + Pseudouridine 5-phosphate  (cytoplasm)
   Genes: (J053_RS17850 and J053_RS18760) or (J053_RS19720 and J053_RS04520 and J053_RS04785 and J053_RS00755 and J053_RS25770 and J053_RS26465)

Subsystem: Pyrimidine synthesis